YL58 (AGStecher/OMM12-Resource): glycogen degradation I
Organism: Blautia producta
24 reactions and 11 genes.

reaction | equation | compartment | EC | gene rule | PMID
sucrose glucohydrolase | H2O + Sucrose → D-Glucose + D-Fructose | cytosol | 3.2.1.26, 3.2.1.48 | QQQ91597_1 or QQQ92184_1 or QQQ92399_1 or QQQ94235_1 | -
ATP:D-glucose 6-phosphotransferase | D-Glucose + ATP → H+ + ADP + D-glucose-6-phosphate | cytosol | 2.7.1.1, 2.7.1.2 | QQQ91997_1 | -
alpha-D-Glucose 1-phosphate 1,6-phosphomutase | Glucose-1-phosphate ⇌ D-glucose-6-phosphate | cytosol | 5.4.2.2, 2.7.5.1 | QQQ94244_1 or QQQ95633_1 | -
Amylomaltase (maltotriose) | Maltose + Amylotriose ⇌ D-Glucose + Maltotetraose | cytosol | 2.4.1.25, 2.4.1.3 | QQQ92200_1 or QQQ93827_1 | -
Amylomaltase (maltotetraose) | Maltose + Maltotetraose ⇌ D-Glucose + Maltopentaose | cytosol | 2.4.1.25, 2.4.1.3 | QQQ92200_1 or QQQ93827_1 | -
Amylomaltase (maltopentaose) | Maltose + Maltopentaose ⇌ D-Glucose + Maltohexaose | cytosol | 2.4.1.25, 2.4.1.3 | QQQ92200_1 or QQQ93827_1 | -
Amylomaltase (maltohexaose) | Maltose + Maltohexaose ⇌ D-Glucose + Maltoheptaose | cytosol | 2.4.1.25, 2.4.1.3 | QQQ92200_1 or QQQ93827_1 | -
D-Ribose 1,5-phosphomutase | Ribose 1-phosphate ⇌ ribose-5-phosphate | cytosol | 5.4.2.7, 2.7.5.6 | QQQ93650_1 or QQQ94244_1 or QQQ95633_1 | -
alpha-D-Hexose 1-phosphate 1,6-phosphomutase | alpha-D-Hexose 1-phosphate ⇌ alpha-D-Hexose 6-phosphate | cytosol | 5.4.2.2, 2.7.5.1 | QQQ94244_1 or QQQ95633_1 | -
Maltodextrin glucosidase (maltotriose) | H2O + Amylotriose → Maltose + D-Glucose | cytosol | 3.2.1.20 | QQQ94235_1 | -
maltose glucohydrolase | H2O + Maltose → 2 D-Glucose | cytosol | 3.2.1.20 | QQQ94235_1 | -
1,4-alpha-D-Glucan:orthophosphate alpha-D-glucosyltransferase | Phosphate + Starch → Glucose-1-phosphate + Amylose | cytosol | 2.4.1.1 | QQQ91188_1 | -
glycogen phosphorylase | Phosphate + branching glycogen ⇌ Glucose-1-phosphate + glycogen(n-1)branch | cytosol | 2.4.1.1 | QQQ91188_1 | -
alpha-D-glucose 1,6-phosphomutase | Glucose-1-phosphate ⇌ beta-D-Glucose 6-phosphate | cytosol | 5.4.2.2, 2.7.5.1 | QQQ94244_1 or QQQ95633_1 | -
Maltodextrin glucosidase (dextrin) | 5 H2O + Dextrin → 6 D-Glucose | cytosol | 3.2.1.20 | QQQ94235_1 | -
maltose glucohydrolase | H2O + alpha-Maltose → 2 ALPHA-D-GLUCOSE | cytosol | 3.2.1.20 | QQQ94235_1 | -
ATP:alpha-D-glucose 6-phosphotransferase | ATP + ALPHA-D-GLUCOSE → H+ + ADP + 6-O-phosphonato-alpha-D-glucopyranose | cytosol | 2.7.1.1, 2.7.1.2 | QQQ91997_1 | -
maltose glucohydrolase | H2O + beta-Maltose → 2 ALPHA-D-GLUCOSE | cytosol | 3.2.1.20 | QQQ94235_1 | -
sucrose glucohydrolase | H2O + Sucrose → beta-D-Glucose + D-Fructose | cytosol | 3.2.1.20 | QQQ94235_1 | -
ATP:beta-D-glucose 6-phosphotransferase | beta-D-Glucose + ATP → H+ + ADP + beta-D-Glucose 6-phosphate | cytosol | 2.7.1.1, 2.7.1.2 | QQQ91997_1 | -
sucrose glucohydrolase | H2O + Sucrose → D-Fructose + ALPHA-D-GLUCOSE | cytosol | 3.2.1.20 | QQQ94235_1 | -
D-Ribose 1,5-phosphomutase | Ribose 1-phosphate ⇌ alpha-D-Ribose 5-phosphate | cytosol | 5.4.2.7, 2.7.5.6 | QQQ93650_1 or QQQ94244_1 or QQQ95633_1 | -
R06185 | Phosphate + Dextrin → Glucose-1-phosphate + Amylose | cytosol | 2.4.1.1 | QQQ91188_1 | -
maltodextrin glucosidase | 3 H2O + Maltodextrin → 4 D-Glucose | cytosol | 3.2.1.20 | QQQ94235_1 | -